One subsystem of Generated by homology with MetaCyc database (JunGeng/Microbiota-D3), a genome-scale metabolic model of Megasphaera elsdenii: 10 reactions and 13 genes.

1. glyceraldehyde-3-phosphate dehydrogenase;NAD-dependent glyceraldehyde-3-phosphate dehydrogenase;NAD+-dependent glyceraldehyde-3-phosphate dehydrogenase;glyceraldehyde 3-phosphate dehydrogenase, EC 1.2.1.12
   D-glyceraldehyde 3-phosphate + NAD+ + phosphate ⇌ 3-phospho-D-glyceroyl-phosphate + NADH + H+  (system)
   Genes: WP_054336209.1
   Rhea 10303; KEGG R01061

2. phosphoglycerate kinase;3-phosphoglycerate kinase, EC 2.7.2.3
   ATP + 3-phospho-D-glycerate ⇌ ADP + 3-phospho-D-glyceroyl-phosphate  (system)
   Genes: WP_054336211.1
   Rhea 14804; KEGG R01512

3. fructose-1,6-bisphosphatase;fructose 1,6-bisphosphatase;fructose-1,6-biphosphate phosphatase, EC 3.1.3.11
   beta-D-fructose 1,6-bisphosphate + H2O → beta-D-fructofuranose 6-phosphate + phosphate  (system)
   Genes: WP_014015863.1 or WP_054335988.1
   Rhea 11065; KEGG R00762

4. phosphohexose isomerase;phosphoglucose isomerase;glucose-6-phosphate isomerase;Glucose-6-phosphate isomerase;glucose 6-phosphate isomerase, EC 5.3.1.9
   D-glucose-6-phosphate ⇌ beta-D-fructofuranose 6-phosphate  (system)
   Genes: WP_054335892.1
   Rhea 11819; KEGG R00771

5. 2,3-bisphosphoglycerate-independent phosphoglycerate mutase;2,3-bisphosphoglycerate-dependent phosphoglycerate mutase;cofactor-independent phosphoglycerate mutase, EC 5.4.2.12
   2-phospho-D-glycerate ⇌ 3-phospho-D-glycerate  (system)
   Genes: WP_022498228.1 or WP_054336210.1 or WP_054336272.1
   Rhea 15904; KEGG R01518

6. enolase;phosphoglycerate enolase;phosphopyruvate hydratase, EC 4.2.1.11
   2-phospho-D-glycerate ⇌ phosphoenolpyruvate + H2O  (system)
   Genes: WP_054336014.1
   Rhea 10167; KEGG R00658

7. phosphoenolpyruvate synthetase;pyruvate, water dikinase, EC 2.7.9.2
   ATP + pyruvate + H2O ⇌ AMP + phosphoenolpyruvate + 2 H+ + phosphate  (system)
   Genes: WP_014015001.1
   Rhea 11365; KEGG R00199

8. triose phosphate isomerase;D-glyceraldehyde-3-phosphate aldose-ketose-isomerase;triosephosphate isomerase;triose-phosphate isomerase, EC 5.3.1.1
   D-glyceraldehyde 3-phosphate ⇌ glycerone phosphate  (system)
   Genes: WP_054336212.1
   Rhea 18588; KEGG R01015

9. phosphoenolpyruvate carboxykinase (ATP), EC 4.1.1.49
   ATP + oxaloacetate → ADP + CO2 + phosphoenolpyruvate  (system)
   Genes: WP_054336393.1
   Rhea 18618; KEGG R00341

10. malate dehydrogenase (oxaloacetate-decarboxylating) (NADP+), EC 1.1.1.40
   (S)-malate + NADP+ → CO2 + NADPH + pyruvate  (system)
   Genes: WP_054336338.1
   Rhea 18254; KEGG R00216

Subsystem: gluconeogenesis I